Path2Models BMID000000142670: Peptidoglycan biosynthesis
Organism: Blattabacterium sp. (Blaberus giganteus)
14 reactions and 10 genes.
The model assigns no subsystems; reactions are grouped by the KEGG pathway of their KEGG reaction, so a group may be only a fragment of its pathway. Arrows are two-way because the pipeline did not curate directions.

1. UDP-N-acetylmuramoyl-L-alanyl-D-glutamyl-meso-2,6-diaminoheptanedioate:D-alanyl-D-alanine ligase(ADP-forming), EC 6.3.2.10, 6.3.2.15
   H(+) + UDP-N-acetylmuramoyl-L-alanyl-D-glutamyl-6-carboxy-L-lysyl-D-alanyl-D-alanine + ADP + phosphate <-> UDP-N-acetylmuramoyl-L-alanyl-D-gamma-glutamyl-meso-2,6-diaminoheptanedioate(4-) + ATP + D-alanyl-D-alanine  (intracellular)
   Genes: BGIGA_526
   KEGG R04617

2. UDP-N-acetylmuramoyl-L-alanyl-D-glutamyl-L-lysine:alanyl-D-alanine ligase (ADP-forming), EC 6.3.2.10
   H(+) + ADP + UDP-N-acetyl-alpha-D-muramoyl-L-alanyl-gamma-D-glutamyl-L-lysyl-D-alanyl-D-alanine + phosphate <-> ATP + D-alanyl-D-alanine + UDP-N-acetylmuramoyl-L-alanyl-D-gamma-glutamyl-L-lysine(3-)  (intracellular)
   Genes: BGIGA_526
   KEGG R04573

3. D-alanine:D-alanine ligase (ADP-forming), EC 6.3.2.4
   H(+) + D-alanyl-D-alanine + ADP + phosphate <-> 2 D-alanine zwitterion + ATP  (intracellular)
   Genes: BGIGA_500
   KEGG R01150

4. UDP-N-acetylmuramoyl-L-alanyl-D-glutamate:(L)-meso-2,6-diaminoheptanedioate gamma-ligase (ADP-forming), EC 6.3.2.13
   H(+) + UDP-N-acetylmuramoyl-L-alanyl-D-gamma-glutamyl-meso-2,6-diaminoheptanedioate(4-) + ADP + phosphate <-> ATP + meso-2,6-diaminopimelic acid dizwitterion + UDP-N-acetylmuramoyl-L-alanyl-D-glutamate(4-)  (intracellular)
   Genes: BGIGA_245
   KEGG R02788

5. UDP-N-acetylmuramoyl-L-alanine:D-glutamate ligase(ADP-forming), EC 6.3.2.9
   H(+) + ADP + phosphate + UDP-N-acetylmuramoyl-L-alanyl-D-glutamate(4-) <-> UDP-N-acetylmuramoyl-L-alaninate(3-) + ATP + D-glutamate  (intracellular)
   Genes: BGIGA_247
   KEGG R02783

6. UDP-N-acetylmuramate:L-alanine ligase (ADP-forming), EC 6.3.2.8
   H(+) + UDP-N-acetylmuramoyl-L-alaninate(3-) + ADP + phosphate <-> ATP + L-alanine zwitterion + UDP-N-acetyl-alpha-D-muramate  (intracellular)
   Genes: BGIGA_250
   KEGG R03193

7. UDP-N-acetylmuramate:NADP+ oxidoreductase, EC 1.1.1.158
   H(+) + NADH(2-) + UDP-N-acetyl-3-O-(1-carboxylatovinyl)-alpha-D-glucosamine <-> UDP-N-acetyl-alpha-D-muramate + NAD(+)  (intracellular)
   Genes: BGIGA_259
   KEGG R03191

8. UDP-N-acetylmuramate:NADP+ oxidoreductase, EC 1.1.1.158
   H(+) + UDP-N-acetyl-3-O-(1-carboxylatovinyl)-alpha-D-glucosamine + NADPH <-> NADP(+) + UDP-N-acetyl-alpha-D-muramate  (intracellular)
   Genes: BGIGA_259
   KEGG R03192

9. undecaprenyl-diphosphate phosphohydrolase, EC 3.6.1.27
   H2O + Undecaprenyl diphosphate <-> H(+) + ditrans,octacis-undecaprenyl phosphate + phosphate  (intracellular)
   Genes: BGIGA_273
   KEGG R05627

10. UDPMurAc(oyl-L-Ala-D-gamma-Glu-L-Lys-D-Ala-D-Ala):undecaprenyl-phosphate phospho-N-acetylmuramoyl-pentapeptide-transferase, EC 2.7.8.13
   undecaprenyldiphosphonato-N-acetylmuramoyl-L-alanyl-D-gamma-glutamyl-L-lysyl-D-alanyl-D-alanine + UMP(2-) <-> UDP-N-acetyl-alpha-D-muramoyl-L-alanyl-gamma-D-glutamyl-L-lysyl-D-alanyl-D-alanine + ditrans,octacis-undecaprenyl phosphate  (intracellular)
   Genes: BGIGA_246
   KEGG R05629

11. UDP-N-acetylmuramoyl-L-alanyl-gamma-D-glutamyl-meso-2,6-diaminopimeloyl-D-alanyl-D-alanine:undecaprenyl-phosphate phospho-N-acetylmuramoyl-pentapeptide-transferase, EC 2.7.8.13
   UDP-N-acetylmuramoyl-L-alanyl-D-glutamyl-6-carboxy-L-lysyl-D-alanyl-D-alanine + ditrans,octacis-undecaprenyl phosphate <-> N-acetylmuramoyl-L-alanyl-D-glutamyl-meso-2,6-diaminopimelyl-D-alanyl-D-alanine-diphosphoundecaprenol + UMP(2-)  (intracellular)
   Genes: BGIGA_246
   KEGG R05630

12. UDP-N-acetyl-D-glucosamine:undecaprenyl-diphospho-N-acetylmuramoyl-L-alanyl-gamma-D-glutamyl-meso-2,6-diaminopimeloyl-D-alanyl-D-alanine 4-beta-N-acetylglucosaminlytransferase, EC 2.4.1.227
   H(+) + N-acetylmuramoyl-L-alanyl-D-glutamyl-meso-2,6-diaminopimelyl-D-alanyl-D-alanine-diphosphoundecaprenyl-N-acetylglucosamine + UDP <-> N-acetylmuramoyl-L-alanyl-D-glutamyl-meso-2,6-diaminopimelyl-D-alanyl-D-alanine-diphosphoundecaprenol + UDP-N-acetyl-alpha-D-glucosamine(2-)  (intracellular)
   Genes: BGIGA_249
   KEGG R05032, R06174

13. Phosphoenolpyruvate:UDP-N-acetyl-D-glucosamine 1-carboxyvinyl-transferase, EC 2.5.1.7
   UDP-N-acetyl-alpha-D-glucosamine(2-) + phosphoenolpyruvate <-> UDP-N-acetyl-3-O-(1-carboxylatovinyl)-alpha-D-glucosamine + phosphate  (intracellular)
   Genes: BGIGA_491
   KEGG R00660

14. UDP-N-acetyl-D-glucosamine:N-acetyl-alpha-D-muramyl(oyl-L-Ala-gamma-D-Glu-L-Lys-D-Ala-D-Ala)-diphosphoundecaprenol 4-beta-N-acetylglucosaminlytransferase, EC 2.4.1.227
   H(+) + undecaprenyldiphosphonato-N-acetyl-(N-acetylglucosaminyl)muramoyl-L-alanyl-gamma-D-glutamyl-L-lysyl-D-alanyl-D-alanine + UDP <-> undecaprenyldiphosphonato-N-acetylmuramoyl-L-alanyl-D-gamma-glutamyl-L-lysyl-D-alanyl-D-alanine + UDP-N-acetyl-alpha-D-glucosamine(2-)  (intracellular)
   Genes: BGIGA_249
   KEGG R05662, R06173